SoFBA (taritkonuntakiet/dphil-fba-models): Day-Night transfer reactions
Organism: an organism or community that the file does not name
7 reactions.

1. Starch (plastid) day to night transfer (Starch_p_day_night_transfer)
   STARCH (STARCH_p_day_p) <=> STARCH (STARCH_p_night_p)  (compartment p)

2. Malate (vacuole) day to night transfer (MAL_v_day_night_transfer)
   0.3 aMAL (aMAL_v_day_v) + 0.7 MAL (MAL_v_day_v) <=> 0.3 aMAL (aMAL_v_night_v) + 0.7 MAL (MAL_v_night_v)  (vacuole)

3. Citrate (vacuole) day to night transfer (CIT_v_day_night_transfer)
   0.5 CIT (CIT_v_day_v) + 0.5 aCIT (aCIT_v_day_v) <=> 0.5 aCIT (aCIT_v_night_v) + 0.5 CIT (CIT_v_night_v)  (vacuole)

4. Nitrate (vacuole) day to night transfer (NITRATE_v_day_night_transfer)
   NITRATE (NITRATE_v_day_v) <=> NITRATE (NITRATE_v_night_v)  (vacuole)

5. Glucose (vacuole) day to night transfer (GLC_v_day_night_transfer)
   GLC (GLC_v_day_v) <=> GLC (GLC_v_night_v)  (vacuole)

6. Fructose (vacuole) day to night transfer (FRU_v_day_night_transfer)
   FRU (FRU_v_day_v) <=> FRU (FRU_v_night_v)  (vacuole)

7. Fumarate (vacuole) day to night transfer (FUM_v_day_night_transfer)
   FUM (FUM_v_day_v) <=> FUM (FUM_v_night_v)  (vacuole)